Exchange and demand reactions in an organism or community that the file does not name
Subsystem of Methylophilus (asaldivar93/cobra), a genome-scale metabolic model of an organism or community that the file does not name. It holds 107 reactions.

Boundary reactions, periplasm, both ways: H2O; CPD-17931.

Boundary reactions, cytosol, both ways: H2O; Acyl carrier protein; 5 Methyltetrahydropteroyltri L glutamate; Tetrahydropteroyltri L glutamate; Guanine34-in-tRNAs; S-Adenosyl-4-methylthio-2-oxobutanoate; Hpr-pi-phospho-L-histidines; Unsulfurated-Sulfur-Acceptors; a; LysW-C-Terminal-L-Glutamate; Cysteine-Desulfurase-L-cysteine; D-alanine-carrier-protein; Oxidized thioredoxin; Sulfur-Carrier-Proteins-ThiI; Thi-S; Fe4S4(+); (S)-2-Hydroxyglutarate.

Boundary reactions, periplasm, leaves the system: Sodium; Acyl carrier protein; Di trans poly cis Undecaprenyl diphosphate.

Boundary reactions, cytosol, leaves the system: Thymidine 5'-(trihydrogen diphosphate), P'-(6-deoxy-beta-L-mannopyranosyl) ester; entidad molecular; 2-Acetamido-2-deoxy-D-glucose; 2,4,5,6-pyrimidinetetrol; Ethanolamine; Alcohol; (2R)-(-)-2-hydroxypropylamine; Inorganic triphosphate; Cysteine-Desulfurase-L-cysteine; Glycolaldehyde; Fe4S4(2+); Hydrogen peroxide; Hpr-Histidine; Diphosphate; Phosphate; Nicotinamide adenine dinucleotide; Nicotinamide adenine dinucleotide phosphate.

Boundary reactions, extracellular, leaves the system: L-ALPHA-ALANINE; ARG; ASN; L-ASPARTATE; CYS; GLT; GLN; HIS; GLY; ILE; LEU; LYS; PHE; PRO; SER; THR; TRP; TYR; VAL; RIBOSE-5P; FRUCTOSE-16-DIPHOSPHATE; FRUCTOSE-6P; GAP; CPD-2961; 2-KETO-3-DEOXY-6-P-GLUCONATE; G3P; PHOSPHO-ENOL-PYRUVATE; PYRUVATE; ACETYL-COA; SUC; MAL; FUM; CIT; GLYCERATE; PPI; THIAMINE-PYROPHOSPHATE; RIBOFLAVIN; ADENOSYLCOBALAMIN; Ubiquinols; CO-A; FMN; 10-FORMYL-THF; FAD; GLUTATHIONE; 2-OCTAPRENYLPHENOL; METHYLENE-THF; PYRIDOXAL_PHOSPHATE; S-ADENOSYLMETHIONINE; THF; Menaquinols; PROTOHEME; GDP-MANNOSE; Glycogens; SUCROSE; NITROGEN-MOLECULE; HYDROGEN-MOLECULE; ETOH; PROPIONATE; PROPANE-1-2-DIOL; CPD-10353; BUTANEDIOL; BUTANOL; FORMATE; CARBON-DIOXIDE; ACET; CARBON-MONOXIDE; PUTRESCINE; Poly-Hydroxybutyrate.